One subsystem of phaeogem Thalassiosira pseudonana, a genome-scale metabolic model of Thalassiosira pseudonana: 4 reactions and 3 genes.

reaction | equation | compartment | EC | gene rule | PMID
chorismate mutase-like protein | chorismate <-> prephenate | cytosol | - | THAPSDRAFT_27564 | -
L-Aspartate:2-oxoglutarate aminotransferase | L-arogenate + oxaloacetate <-> prephenate + L-aspartate | cytosol | - | THAPSDRAFT_12030 | -
L-arogenate:2-oxoglutarate aminotransferase | L-arogenate + 2-oxoglutarate <-> prephenate + L-glutamate | cytosol | - | THAPSDRAFT_12030 | -
arogenate dehydrogenase | L-arogenate + NAD+ -> L-tyrosine + CO2 + NADH | cytosol | - | THAPSDRAFT_33055 | -

Subsystem: L-tyrosine biosynthesis III